# De Novo Triacylglycerol Biosynthesis TG(i-21:0/i-15:0/i-19:0) (SMP0148547)

Organism: Mus musculus
Category: Metabolite Pathway / Metabolic

## Reactions among these elements
1. Dihydroxyacetone phosphate + NADH => Glycerol 3-phosphate + NAD; catalysed by Glycerol-3-phosphate dehydrogenase [NAD(+)], cytoplasmic (Gpd1)
2. Isoheneicosanoyl-CoA + Glycerol 3-phosphate => Coenzyme A + LysoPA(i-21:0/0:0); catalysed by Glycerol-3-phosphate acyltransferase (Gpam)
3. LysoPA(i-21:0/0:0) + Isopentadecanoyl-CoA => Coenzyme A + PA(i-21:0/i-15:0); catalysed by 1-Acyl-sn-glycerol-3-phosphate acyltransferase (Agpat2)
4. PA(i-21:0/i-15:0) + Water => DG(i-21:0/i-15:0/0:0) + Phosphate; catalysed by Phosphatidate phosphatase (Lpin1)
5. DG(i-21:0/i-15:0/0:0) + Isononadecanoyl-CoA => TG(i-21:0/i-15:0/i-19:0) + Coenzyme A; catalysed by Diacylglycerol O-acyltransferase

## Proteins
Glycerol-3-phosphate dehydrogenase [NAD(+)], cytoplasmic (Gpd1, P13707)

## Metabolites
Coenzyme A; DG(i-21:0/i-15:0/0:0); Dihydroxyacetone phosphate; Glycerol 3-phosphate; Hydrogen Ion; Isoheneicosanoyl-CoA; Isononadecanoyl-CoA; Isopentadecanoyl-CoA; LysoPA(i-21:0/0:0); NAD; NADH; PA(i-21:0/i-15:0); Phosphate; TG(i-21:0/i-15:0/i-19:0); Water

## Description
A triglyceride (TG, triacylglycerol, TAG, or triacylglyceride) is an ester derived from glycerol and three fatty acids. Triglycerides are the main constituents of body fat in humans and other animals, as well as vegetable fat. They are also present in the blood to enable the bidirectional transference of adipose fat and blood glucose from the liver, and are a major component of human skin oils. (Wikipedia) De novo biosynthesis of triglycerides is also known as the phosphatidic acid pathway, and it is mainly associated with the liver and adipose tissue. All membrane-localized enzymes are coloured dark green in the image. First, dihydroxyacetone phosphate (or glycerone phosphate) from glycolysis is used by the cytosolic enzyme glycerol-3-phosphate dehydrogenase [NAD(+)] to synthesize sn-glycerol 3-phosphate. Second, the mitochondrial outer membrane enzyme glycerol-3-phosphate acyltransferase esterifies an acyl-group to the sn-1 position of sn-glycerol 3-phosphate to form 1-acyl-sn-glycerol 3-phosphate (lysophosphatidic acid or LPA). The next three steps are localized to the endoplasmic reticulum membrane. The enzyme 1-acyl-sn-glycerol-3-phosphate acyltransferase converts LPA into phosphatidic acid (1,2-diacyl-sn-glycerol 3-phosphate) by esterifying an acyl-group to the sn-2 position of the glycerol backbone. Next, magnesium-dependent phosphatidate phosphatase catalyzes the conversion of phosphatidic acid into diacylglycerol. Last, the enzyme diacylglycerol O-acyltransferase synthesizes triacylglycerol from diacylglycerol and a fatty acyl-CoA.

## References
PMID 3027100, PMID 3755721, PMID 3015943, PMID 1721057, PMID 16682971, PMID 16141072, PMID 9299423, PMID 14656967, PMID 15367102, PMID 11792863, PMID 11138012, PMID 9789033